# Biosynthesis of cofactors - Dinoroseobacter shibae (part 2 of 2)
KEGG pathway dsh01240
Organism: Dinoroseobacter shibae (Prokaryotes > Bacteria > Alphaproteobacteria > Dinoroseobacter)
The steps and any description are KEGG's general ones. This genome's genes are matched to them by orthology.

Pimeloyl-ACP biosynthesis, BioC-BioH pathway, malonyl-ACP => pimeloyl-ACP (module M00572, partly present)
2. Malonyl-[acp] methyl ester => 3-Ketoglutaryl-[acp] methyl ester. Malonyl-[acp] methyl ester + Malonyl-[acyl-carrier protein] <=> 3-Ketoglutaryl-[acp] methyl ester + CO2 + Acyl-carrier protein (R10115, EC 2.3.1.179, 2.3.1.41). Catalysed by 3-oxoacyl-[acyl-carrier-protein] synthase I: fabB (Dshi_1009); 3-oxoacyl-[acyl-carrier-protein] synthase II: fabF (Dshi_2180).
3. 3-Ketoglutaryl-[acp] methyl ester => 3-Hydroxyglutaryl-[acp] methyl ester. 3-Ketoglutaryl-[acp] methyl ester + NADPH + H+ <=> 3-Hydroxyglutaryl-[acp] methyl ester + NADP+ (R10116, EC 1.1.1.100). Catalysed by 3-oxoacyl-[acyl-carrier protein] reductase: Dshi_1049, Dshi_1339, Dshi_1429, Dshi_2182, Dshi_2891, Dshi_3903.
4. 3-Hydroxyglutaryl-[acp] methyl ester => Enoylglutaryl-[acp] methyl ester. 3-Hydroxyglutaryl-[acp] methyl ester <=> Enoylglutaryl-[acp] methyl ester + H2O (R10117, EC 4.2.1.59). Catalysed by 3-hydroxyacyl-[acyl-carrier-protein] dehydratase: fabZ (Dshi_1501).
5. Enoylglutaryl-[acp] methyl ester => Glutaryl-[acp] methyl ester. Enoylglutaryl-[acp] methyl ester + NADPH + H+ <=> Glutaryl-[acp] methyl ester + NADP+ (R10118, EC 1.3.1.10). Catalysed by enoyl-[acyl-carrier protein] reductase I: fabI1 (Dshi_1008), fabI2 (Dshi_1790).
6. Glutaryl-[acp] methyl ester => 3-Ketopimeloyl-[acp] methyl ester. Glutaryl-[acp] methyl ester + Malonyl-[acyl-carrier protein] <=> 3-Ketopimeloyl-[acp] methyl ester + CO2 + Acyl-carrier protein (R10119, EC 2.3.1.179, 2.3.1.41). Catalysed by 3-oxoacyl-[acyl-carrier-protein] synthase I: fabB; 3-oxoacyl-[acyl-carrier-protein] synthase II: fabF.
7. 3-Ketopimeloyl-[acp] methyl ester => 3-Hydroxypimeloyl-[acp] methyl ester. 3-Ketopimeloyl-[acp] methyl ester + NADPH + H+ <=> 3-Hydroxypimeloyl-[acp] methyl ester + NADP+ (R10120, EC 1.1.1.100). Catalysed by 3-oxoacyl-[acyl-carrier protein] reductase: Dshi_1049, Dshi_1339, Dshi_1429, Dshi_2182, Dshi_2891, Dshi_3903.
8. 3-Hydroxypimeloyl-[acp] methyl ester => Enoylpimeloyl-[acp] methyl ester. 3-Hydroxypimeloyl-[acp] methyl ester <=> Enoylpimeloyl-[acp] methyl ester + H2O (R10121, EC 4.2.1.59). Catalysed by 3-hydroxyacyl-[acyl-carrier-protein] dehydratase: fabZ.
9. Enoylpimeloyl-[acp] methyl ester => Pimeloyl-[acyl-carrier protein] methyl ester. Enoylpimeloyl-[acp] methyl ester + NADPH + H+ <=> Pimeloyl-[acyl-carrier protein] methyl ester + NADP+ (R10122, EC 1.3.1.10). Catalysed by enoyl-[acyl-carrier protein] reductase I: fabI1, fabI2.
10. Pimeloyl-[acyl-carrier protein] methyl ester => Pimeloyl-[acyl-carrier protein]. Reaction R09725. No gene is listed for this step.

De novo pyrimidine biosynthesis, glutamine (+ PRPP) => UMP (module M00051, partly present)
1. L-Glutamine => Carbamoyl phosphate. 2 ATP + L-Glutamine + HCO3- + H2O <=> 2 ADP + Orthophosphate + L-Glutamate + Carbamoyl phosphate (R00575, EC 6.3.5.5). Catalysed by carbamoyl-phosphate synthase large subunit: carB (Dshi_2639); carbamoyl-phosphate synthase small subunit: carA (Dshi_2387).
2. Carbamoyl phosphate => N-Carbamoyl-L-aspartate. Carbamoyl phosphate + L-Aspartate <=> Orthophosphate + N-Carbamoyl-L-aspartate (R01397, EC 2.1.3.2). Catalysed by aspartate carbamoyltransferase catalytic subunit: pyrB (Dshi_3091).
3. N-Carbamoyl-L-aspartate => (S)-Dihydroorotate. (S)-Dihydroorotate + H2O <=> N-Carbamoyl-L-aspartate (R01993, EC 3.5.2.3). Catalysed by dihydroorotase: pyrC2 (Dshi_2371), pyrC1 (Dshi_3094).
4. (S)-Dihydroorotate => Orotate. (S)-Dihydroorotate + Quinone <=> Orotate + Hydroquinone (R01868, EC 1.3.5.2). Catalysed by dihydroorotate dehydrogenase: pyrD2 (Dshi_0847).
5. Orotate + 5-Phospho-alpha-D-ribose 1-diphosphate => Orotidine 5'-phosphate. Orotidine 5'-phosphate + Diphosphate <=> Orotate + 5-Phospho-alpha-D-ribose 1-diphosphate (R01870, EC 2.4.2.10). Catalysed by orotate phosphoribosyltransferase: pyrE (Dshi_2372).
6. Orotidine 5'-phosphate => UMP. Orotidine 5'-phosphate <=> UMP + CO2 (R00965, EC 4.1.1.23). Catalysed by orotidine-5'-phosphate decarboxylase: pyrF (Dshi_0615).

Ubiquinone biosynthesis, prokaryotes, chorismate (+ polyprenyl-PP) => ubiquinol (module M00117, partly present)
1. Chorismate <=> 4-Hydroxybenzoate. Reaction R01302. No gene is listed for this step.
2. 4-Hydroxybenzoate + all-trans-Polyprenyl diphosphate => 4-Hydroxy-3-polyprenylbenzoate. all-trans-Polyprenyl diphosphate + 4-Hydroxybenzoate <=> 4-Hydroxy-3-polyprenylbenzoate + Diphosphate (R05000, EC 2.5.1.39). Catalysed by 4-hydroxybenzoate polyprenyltransferase: ubiA (Dshi_3100).
3. 4-Hydroxy-3-polyprenylbenzoate => 2-Polyprenylphenol. 2-Polyprenylphenol + CO2 <=> 4-Hydroxy-3-polyprenylbenzoate (R04985, EC 4.1.1.98). Catalysed by flavin prenyltransferase: Dshi_3714.
4. 2-Polyprenylphenol => 2-Polyprenyl-6-hydroxyphenol. Reaction R08768. No gene is listed for this step.
5. 2-Polyprenyl-6-hydroxyphenol => 2-Polyprenyl-6-methoxyphenol. 2-Polyprenyl-6-hydroxyphenol + S-Adenosyl-L-methionine <=> 2-Polyprenyl-6-methoxyphenol + S-Adenosyl-L-homocysteine (R08769, EC 2.1.1.222). Catalysed by 2-polyprenyl-6-hydroxyphenyl methylase / 3-demethylubiquinone-9 3-methyltransferase: ubiG2 (Dshi_3400), ubiG1 (Dshi_3550).
6. 2-Polyprenyl-6-methoxyphenol => 2-Methoxy-6-all-trans-polyprenyl-1,4-benzoquinol. 2-Polyprenyl-6-methoxyphenol + Oxygen <=> 2-Methoxy-6-all-trans-polyprenyl-1,4-benzoquinol + H2O (R12658, EC 1.14.13.-). Catalysed by 2-octaprenyl-6-methoxyphenol hydroxylase: ubiH (Dshi_0062), Dshi_2392.
7. 2-Methoxy-6-all-trans-polyprenyl-1,4-benzoquinol => 5-Methoxy-2-methyl-3-(all-trans-polyprenyl)benzene-1,4-diol. S-Adenosyl-L-methionine + 2-Methoxy-6-all-trans-polyprenyl-1,4-benzoquinol <=> S-Adenosyl-L-homocysteine + 5-Methoxy-2-methyl-3-(all-trans-polyprenyl)benzene-1,4-diol (R09737, EC 2.1.1.201). Catalysed by demethylmenaquinone methyltransferase / 2-methoxy-6-polyprenyl-1,4-benzoquinol methylase: ubiE (Dshi_3368).
8. 5-Methoxy-2-methyl-3-(all-trans-polyprenyl)benzene-1,4-diol => 3-Demethylubiquinol. Reaction R12067. No gene is listed for this step.
9. 3-Demethylubiquinol => Ubiquinol. S-Adenosyl-L-methionine + 3-Demethylubiquinol <=> S-Adenosyl-L-homocysteine + Ubiquinol (R12657, EC 2.1.1.64). Catalysed by 2-polyprenyl-6-hydroxyphenyl methylase / 3-demethylubiquinone-9 3-methyltransferase: ubiG2, ubiG1.

Pyridoxal phosphate biosynthesis, erythrose-4P => pyridoxal-P (module M00124, partly present)
1. D-Erythrose 4-phosphate <=> 4-Phospho-D-erythronate. Reaction R01825. No gene is listed for this step.
2. 4-Phospho-D-erythronate <=> 2-Oxo-3-hydroxy-4-phosphobutanoate. Reaction R04210. No gene is listed for this step.
3. 2-Oxo-3-hydroxy-4-phosphobutanoate <=> O-Phospho-4-hydroxy-L-threonine. O-Phospho-4-hydroxy-L-threonine + 2-Oxoglutarate <=> 2-Oxo-3-hydroxy-4-phosphobutanoate + L-Glutamate (R05085, EC 2.6.1.52). Catalysed by phosphoserine aminotransferase: serC (Dshi_3317).
4. O-Phospho-4-hydroxy-L-threonine => 2-Amino-3-oxo-4-phosphonooxybutyrate. O-Phospho-4-hydroxy-L-threonine + NAD+ <=> 2-Amino-3-oxo-4-phosphonooxybutyrate + NADH + H+ (R05681, EC 1.1.1.262). Catalysed by 4-hydroxythreonine-4-phosphate dehydrogenase: pdxA1 (Dshi_1186), pdxA2 (Dshi_2444).
5. 2-Amino-3-oxo-4-phosphonooxybutyrate => 3-Amino-2-oxopropyl phosphate. 2-Amino-3-oxo-4-phosphonooxybutyrate <=> 3-Amino-2-oxopropyl phosphate + CO2 (R07406, EC 1.1.1.262). Catalysed by 4-hydroxythreonine-4-phosphate dehydrogenase: pdxA1, pdxA2.
6. 3-Amino-2-oxopropyl phosphate => Pyridoxine phosphate. 3-Amino-2-oxopropyl phosphate + 1-Deoxy-D-xylulose 5-phosphate <=> Pyridoxine phosphate + Orthophosphate + 2 H2O (R05838, EC 2.6.99.2). Catalysed by pyridoxine 5-phosphate synthase: pdxJ (Dshi_0196).
7. Pyridoxine phosphate => Pyridoxal phosphate. Pyridoxine phosphate + Oxygen <=> Hydrogen peroxide + Pyridoxal phosphate (R00278, EC 1.4.3.5). Catalysed by pyridoxamine 5'-phosphate oxidase: pdxH (Dshi_1789).

Thiamine biosynthesis, prokaryotes, AIR (+ DXP/glycine) => TMP/TPP (module M00895, partly present)
1. Sulfur-carrier protein => Adenylyl-[sulfur-carrier protein]. Reaction R07459. No gene is listed for this step.
2. Adenylyl-[sulfur-carrier protein] => Thiocarboxy-[sulfur-carrier protein]. Reaction R07461. No gene is listed for this step.
3. New starting compound: Glycine => Iminoglycine. Glycine + Oxygen <=> Iminoglycine + Hydrogen peroxide (R07463, EC 1.4.3.19). Catalysed by glycine oxidase: dao (Dshi_0153), thiO (Dshi_0914).
4. 1-Deoxy-D-xylulose 5-phosphate + Iminoglycine + Thiocarboxy-[sulfur-carrier protein] => 2-[(2R,5Z)-2-Carboxy-4-methylthiazol-5(2H)-ylidene]ethyl phosphate. 1-Deoxy-D-xylulose 5-phosphate + Iminoglycine + Thiocarboxy-[sulfur-carrier protein] <=> 2-[(2R,5Z)-2-Carboxy-4-methylthiazol-5(2H)-ylidene]ethyl phosphate + Sulfur-carrier protein + 2 H2O (R10247, EC 2.8.1.10). Catalysed by thiazole synthase: thiG (Dshi_0912).
5. 2-[(2R,5Z)-2-Carboxy-4-methylthiazol-5(2H)-ylidene]ethyl phosphate => 2-(2-Carboxy-4-methylthiazol-5-yl)ethyl phosphate. Reaction R09977. No gene is listed for this step.
6. New starting compound: Aminoimidazole ribotide => 4-Amino-2-methyl-5-(phosphooxymethyl)pyrimidine. Aminoimidazole ribotide + S-Adenosyl-L-methionine <=> 4-Amino-2-methyl-5-(phosphooxymethyl)pyrimidine + 5'-Deoxyadenosine + L-Methionine + Formate + CO (R03472, EC 4.1.99.17). Catalysed by phosphomethylpyrimidine synthase: thiC (Dshi_3681), thiC (Dshi_3877), thiC (Dshi_4080).
7. 4-Amino-2-methyl-5-(phosphooxymethyl)pyrimidine => 4-Amino-5-hydroxymethyl-2-methylpyrimidine diphosphate. ATP + 4-Amino-2-methyl-5-(phosphooxymethyl)pyrimidine <=> ADP + 4-Amino-5-hydroxymethyl-2-methylpyrimidine diphosphate (R04509, EC 2.7.4.7). Catalysed by hydroxymethylpyrimidine/phosphomethylpyrimidine kinase: thiD (Dshi_0915).
8. 4-Amino-5-hydroxymethyl-2-methylpyrimidine diphosphate + 2-(2-Carboxy-4-methylthiazol-5-yl)ethyl phosphate => Thiamin monophosphate. 4-Amino-5-hydroxymethyl-2-methylpyrimidine diphosphate + 2-(2-Carboxy-4-methylthiazol-5-yl)ethyl phosphate <=> Thiamin monophosphate + Diphosphate + CO2 (R10712, EC 2.5.1.3). Catalysed by thiamine-phosphate pyrophosphorylase: thiE (Dshi_0911), Dshi_1514.
9. Thiamin monophosphate => Thiamin diphosphate. Reaction R00617. No gene is listed for this step.

NAD biosynthesis, aspartate => quinolinate => NAD (module M00115, partly present)
1. L-Aspartate => Iminoaspartate. L-Aspartate + NAD+ <=> Iminoaspartate + NADH + H+ (R07410, EC 1.4.1.21). Catalysed by aspartate dehydrogenase: nadX (Dshi_0239). Alternatively: L-Aspartate + NADP+ <=> Iminoaspartate + NADPH + H+ (R07407, EC 1.4.1.21). Catalysed by aspartate dehydrogenase: nadX.
2. Iminoaspartate => Quinolinate. Reaction R04292. No gene is listed for this step.
3. Quinolinate => Nicotinate D-ribonucleotide. Reaction R03348. No gene is listed for this step.
4. Nicotinate D-ribonucleotide => Deamino-NAD+. ATP + Nicotinate D-ribonucleotide <=> Diphosphate + Deamino-NAD+ (R03005, EC 2.7.7.18). Catalysed by nicotinate-nucleotide adenylyltransferase: Dshi_2203.
5. Deamino-NAD+ => NAD+. ATP + Deamino-NAD+ + Ammonia <=> AMP + Diphosphate + NAD+ (R00189, EC 6.3.1.5). Catalysed by NAD+ synthase: nadE (Dshi_0601).

Pantothenate biosynthesis, valine/L-aspartate => pantothenate (module M00119, partly present)
1. L-Valine <=> 3-Methyl-2-oxobutanoic acid. L-Valine + 2-Oxoglutarate <=> 3-Methyl-2-oxobutanoic acid + L-Glutamate (R01214, EC 2.6.1.42). Catalysed by branched-chain amino acid aminotransferase: Dshi_2837, ilvE (Dshi_3301), Dshi_4206.
2. 3-Methyl-2-oxobutanoic acid => 2-Dehydropantoate. 5,10-Methylenetetrahydrofolate + 3-Methyl-2-oxobutanoic acid + H2O <=> Tetrahydrofolate + 2-Dehydropantoate (R01226, EC 2.1.2.11). Catalysed by 3-methyl-2-oxobutanoate hydroxymethyltransferase: panB (Dshi_2966).
3. 2-Dehydropantoate => (R)-Pantoate. (R)-Pantoate + NADP+ <=> 2-Dehydropantoate + NADPH + H+ (R02472, EC 1.1.1.169). Catalysed by 2-dehydropantoate 2-reductase: panE (Dshi_1216).
4. New starting compound: L-Aspartate => beta-Alanine. Reaction R00489. No gene is listed for this step.
5. (R)-Pantoate + beta-Alanine => Pantothenate. ATP + (R)-Pantoate + beta-Alanine <=> AMP + Diphosphate + Pantothenate (R02473, EC 6.3.2.1). Catalysed by pantoate--beta-alanine ligase: panC (Dshi_2952).

Further reactions
- Demethylmenaquinol => Menaquinol. Demethylmenaquinol + S-Adenosyl-L-methionine <=> Menaquinol + S-Adenosyl-L-homocysteine (R09736, EC 2.1.1.163). Catalysed by demethylmenaquinone methyltransferase / 2-methoxy-6-polyprenyl-1,4-benzoquinol methylase: ubiE.
- Coproporphyrin III => Fe-coproporphyrin III. Fe-coproporphyrin III + 2 H+ <=> Coproporphyrin III + Fe2+ (R11329, EC 4.99.1.9). Catalysed by protoporphyrin/coproporphyrin ferrochelatase: hemH.
- L-Formylkynurenine => L-Kynurenine. L-Formylkynurenine + H2O <=> Formate + L-Kynurenine (R01959, EC 3.5.1.9). Catalysed by arylformamidase: Dshi_2888.
- 3-Hydroxy-L-kynurenine => 3-Hydroxyanthranilate. 3-Hydroxy-L-kynurenine + H2O <=> 3-Hydroxyanthranilate + L-Alanine (R02668, EC 3.7.1.3). Catalysed by kynureninase: Dshi_1230.
- Glycine => 5-Aminolevulinate. Succinyl-CoA + Glycine <=> 5-Aminolevulinate + CoA + CO2 (R00830, EC 2.3.1.37). Catalysed by 5-aminolevulinate synthase: hemA2 (Dshi_1182), hemA3 (Dshi_3190), hemA1 (Dshi_3546).
- Sirohydrochlorin => Siroheme. Siroheme + 2 H+ <=> Fe2+ + Sirohydrochlorin (R02864, EC 4.99.1.4). Catalysed by uroporphyrin-III C-methyltransferase / precorrin-2 dehydrogenase / sirohydrochlorin ferrochelatase: Dshi_1155, cysG.
- 7,8-Dihydroneopterin => 6-(Hydroxymethyl)-7,8-dihydropterin. 7,8-Dihydroneopterin <=> Glycolaldehyde + 6-(Hydroxymethyl)-7,8-dihydropterin (R03504, EC 4.1.2.25). Catalysed by 7,8-dihydroneopterin aldolase/epimerase/oxygenase: Dshi_2399.
- 6-(Hydroxymethyl)-7,8-dihydropterin => Dihydropteroate. 6-(Hydroxymethyl)-7,8-dihydropterin + 4-Aminobenzoate <=> Dihydropteroate + H2O (R03066, EC 2.5.1.15). Catalysed by dihydropteroate synthase: folP (Dshi_2398).
- 6-Hydroxymethyl-7,8-dihydropterin diphosphate => Dihydropteroate. 6-Hydroxymethyl-7,8-dihydropterin diphosphate + 4-Aminobenzoate <=> Diphosphate + Dihydropteroate (R03067, EC 2.5.1.15). Catalysed by dihydropteroate synthase: folP.
- Dihydropteroate => Dihydrofolate. ATP + Dihydropteroate + L-Glutamate <=> ADP + Orthophosphate + Dihydrofolate (R02237, EC 6.3.2.12, 6.3.2.17). Catalysed by dihydrofolate synthase / folylpolyglutamate synthase: folC (Dshi_0132).
- D-Glucose 1-phosphate => UDP-glucose. UTP + D-Glucose 1-phosphate <=> Diphosphate + UDP-glucose (R00289, EC 2.7.7.9). Catalysed by UTP--glucose-1-phosphate uridylyltransferase: galU (Dshi_3577).
- UDP-glucose => UDP-glucuronate. UDP-glucose + H2O + 2 NAD+ <=> UDP-glucuronate + 2 NADH + 2 H+ (R00286, EC 1.1.1.22). Catalysed by UDPglucose 6-dehydrogenase: ugd (Dshi_3861).
- Thiamine => Thiamin diphosphate. ATP + Thiamine <=> AMP + Thiamin diphosphate (R00619, EC 2.7.6.2). Catalysed by thiamine pyrophosphokinase: Dshi_2739.
- 3-Aminopropanal => beta-Alanine. 3-Aminopropanal + NAD+ + H2O <=> beta-Alanine + NADH + H+ (R00904, EC 1.2.1.3). Catalysed by aldehyde dehydrogenase (NAD+): Dshi_1430, ald (Dshi_3017), puuC (Dshi_3021).
- Siroheme => 12,18-Didecarboxysiroheme. Siroheme <=> 12,18-Didecarboxysiroheme + 2 CO2 (R12000, EC 4.1.1.111). Catalysed by siroheme decarboxylase: nirH (Dshi_3174), nirG (Dshi_3175), nirD (Dshi_3176).
- Phylloquinone => Phylloquinol. Phylloquinone + NADH + H+ <=> Phylloquinol + NAD+ (R03816, EC 1.6.5.2). Catalysed by NAD(P)H dehydrogenase (quinone): Dshi_1378, Dshi_1379.
- Heme => Heme O. Heme + H2O + trans,trans-Farnesyl diphosphate <=> Heme O + Diphosphate (R07411, EC 2.5.1.141). Catalysed by heme o synthase: ctaB (Dshi_1141).
- Heme O => Heme A. Heme O + H2O + 2 Acceptor <=> Heme A + 2 Reduced acceptor (R07412, EC 1.17.99.9). Catalysed by heme a synthase: Dshi_1512.
- GTP => 7,8-Dihydroneopterin 3'-triphosphate. GTP + H2O <=> 7,8-Dihydroneopterin 3'-triphosphate + Formate (R00424, EC 3.5.4.16). Catalysed by GTP cyclohydrolase IB: Dshi_2411.
- 4-Methyl-5-(2-phosphooxyethyl)thiazole + 4-Amino-5-hydroxymethyl-2-methylpyrimidine diphosphate => Thiamin monophosphate. 4-Amino-5-hydroxymethyl-2-methylpyrimidine diphosphate + 4-Methyl-5-(2-phosphooxyethyl)thiazole <=> Diphosphate + Thiamin monophosphate (R03223, EC 2.5.1.3). Catalysed by thiamine-phosphate pyrophosphorylase: thiE, Dshi_1514.
- Menaquinone => Menaquinol. Menaquinone + H+ + NADH <=> Menaquinol + NAD+ (R02964, EC 1.6.5.2). Catalysed by NAD(P)H dehydrogenase (quinone): Dshi_1378, Dshi_1379.
- NAD+ => NADP+. ATP + NAD+ <=> ADP + NADP+ (R00104, EC 2.7.1.23). Catalysed by NAD+ kinase: ppnK (Dshi_0822).
- Tetrahydrofolate <=> THF-L-glutamate. ATP + Tetrahydrofolate + L-Glutamate <=> ADP + Orthophosphate + THF-L-glutamate (R00942, EC 6.3.2.17). Catalysed by dihydrofolate synthase / folylpolyglutamate synthase: folC.
- Thiamine => 5-(2-Hydroxyethyl)-4-methylthiazole + 4-Amino-5-hydroxymethyl-2-methylpyrimidine. Thiamine + H2O <=> 4-Amino-5-hydroxymethyl-2-methylpyrimidine + 5-(2-Hydroxyethyl)-4-methylthiazole + H+ (R02133, EC 3.5.99.2). Catalysed by thiaminase (transcriptional activator TenA): Dshi_0908.
- 4-Amino-5-hydroxymethyl-2-methylpyrimidine => 4-Amino-2-methyl-5-(phosphooxymethyl)pyrimidine. ATP + 4-Amino-5-hydroxymethyl-2-methylpyrimidine <=> ADP + 4-Amino-2-methyl-5-(phosphooxymethyl)pyrimidine (R03471, EC 2.7.1.49). Catalysed by hydroxymethylpyrimidine/phosphomethylpyrimidine kinase: thiD.
- Enzyme N6-(dihydrolipoyl)lysine <=> Enzyme N6-(lipoyl)lysine. Enzyme N6-(dihydrolipoyl)lysine + NAD+ <=> Enzyme N6-(lipoyl)lysine + NADH + H+ (R07618, EC 1.8.1.4). Catalysed by dihydrolipoyl dehydrogenase: lpdV (Dshi_1811), lpdA (Dshi_1966), lpd (Dshi_2886).
- L-Methionine => S-Adenosyl-L-methionine. Orthophosphate + Diphosphate + S-Adenosyl-L-methionine <=> ATP + L-Methionine + H2O (R00177, EC 2.5.1.6). Catalysed by S-adenosylmethionine synthetase: metK (Dshi_1012).
- Nicotinamide => Nicotinate. Nicotinamide + H2O <=> Nicotinate + Ammonia (R01268, EC 3.5.1.19). Catalysed by nicotinamidase/pyrazinamidase: pncA (Dshi_3347).
- Nicotinate => Nicotinate D-ribonucleotide. Nicotinate D-ribonucleotide + Diphosphate + ADP + Orthophosphate <=> Nicotinate + 5-Phospho-alpha-D-ribose 1-diphosphate + ATP + H2O + H+ (R01724, EC 6.3.4.21). Catalysed by nicotinate phosphoribosyltransferase: pncB (Dshi_3345).
- Cob(I)alamin => Cobamide coenzyme. ATP + Cob(I)alamin <=> Triphosphate + Cobamide coenzyme (R01492, EC 2.5.1.17). Catalysed by cob(I)alamin adenosyltransferase: Dshi_0218; cob(I)alamin adenosyltransferase: cobA2.
- L-Cysteine => [Enzyme]-S-sulfanylcysteine. [Enzyme]-cysteine + L-Cysteine <=> [Enzyme]-S-sulfanylcysteine + L-Alanine (R07460, EC 2.8.1.7). Catalysed by cysteine desulfurase: nifS (Dshi_1632).
- Reduced FMN => Dimethylbenzimidazole. Reduced FMN + Oxygen <=> Dimethylbenzimidazole + D-Erythrose 4-phosphate + H2O (R09083, EC 1.13.11.79). Catalysed by 5,6-dimethylbenzimidazole synthase: bluB (Dshi_0347).
- THF-polyglutamate <=> THF-polyglutamate. ATP + THF-polyglutamate(n) + L-Glutamate <=> ADP + Orthophosphate + THF-polyglutamate(n+1) (R04241, EC 6.3.2.17). Catalysed by dihydrofolate synthase / folylpolyglutamate synthase: folC.

Other genes on the map
- hppk (Dshi_0192): 2-amino-4-hydroxy-6-hydroxymethyldihydropteridine pyrophosphokinase [K00950; EC 2.7.6.3]

Modules complete in this genome
- Adenine ribonucleotide biosynthesis, IMP => ADP,ATP (M00049)
- Pyrimidine ribonucleotide biosynthesis, UMP => UDP/UTP,CDP/CTP (M00052)
- C1-unit interconversion, prokaryotes (M00140)
- Glutathione biosynthesis, glutamate => glutathione (M00118)
- Coenzyme A biosynthesis, pantothenate => CoA (M00120)
- Cobalamin biosynthesis, cobyrinate a,c-diamide => cobalamin (M00122)
- Lipoic acid biosynthesis, plants and bacteria, octanoyl-ACP => dihydrolipoyl-E2/H (M00881)
- Molybdenum cofactor biosynthesis, GTP => molybdenum cofactor (M00880)
